Urea cycle in Helicobacter pylori NQ4060
Subsystem of AGORA2 Helicobacter pylori NQ4060, a genome-scale metabolic model of Helicobacter pylori NQ4060, version 2.01. It holds 5 reactions and 8 genes.
Reactions are grouped by the subsystem they have in other AGORA2 strains.

1. Arginase, EC 3.5.3.1
   L-arginine + H2O -> Ornithine + Urea  (cytoplasm)
   Genes: WP_000604427.1 or HPNQ4060_RS07140

2. Glycine Amidinotransferase, Cytosolic, EC 2.1.4.1
   L-arginine + Glycine <-> guanidinoacetic acid + Ornithine  (cytoplasm)
   Genes: HPNQ4060_RS05410 or WP_001155119.1

3. Ornithine Decarboxylase, EC 4.1.1.17
   H+ + Ornithine -> CO2 + Putrescine  (cytoplasm)
   Genes: HPNQ4060_RS04365 or WP_000483598.1

4. Spermidine Synthase, EC 2.5.1.16
   S-Adenosylmethioninamine + Putrescine -> 5-Methylthioadenosine + H+ + Spermidine  (cytoplasm)
   Genes: WP_000265138.1 or HPNQ4060_RS01695

5. L-Glutamate 5-Semialdehyde Dehydratase (Spontaneous)
   L-Glutamate 5-semialdehyde -> 1-Pyrroline-5-carboxylate + H2O + H+  (cytoplasm)